OptFlux repository model STM_v1.0: 1 2 Propanediol Catabolism
Organism: Salmonella enterica subsp. enterica serovar Typhimurium str. LT2
4 reactions and 7 genes.

1. R Propane 1 2 diol dehydratase (12PPDRDH)
   R-Propane-1-2-diol -> H2O + Propanal  (cytosol)
   Genes: pduC and pduD and pduE and pduG and pduH

2. alcohol dehydrogenase Propanal (ALCDPPAL)
   H + Nicotinamide-adenine-dinucleotide--reduced + Propanal <-> Nicotinamide-adenine-dinucleotide + 1-Propanol  (cytosol)
   Genes: pduQ

3. CoA dependent Propanal dehydrogenase (COAPPALDH)
   Nicotinamide-adenine-dinucleotide + Coenzyme-A + Propanal <-> H + Nicotinamide-adenine-dinucleotide--reduced + Propanoyl-CoA  (cytosol)
   Genes: pduP

4. S Propane 1 2 diol dehydratase (12PPDSDH)
   S-Propane-1-2-diol -> H2O + Propanal  (cytosol)
   Genes: pduC and pduD and pduE and pduG and pduH